Mismatch repair - Brucella abortus BER
KEGG pathway babs03430
Organism: Brucella abortus BER (Prokaryotes > Bacteria > Alphaproteobacteria > Brucella)
The steps and any description are KEGG's general ones. This genome's genes are matched to them by orthology.
Class: Genetic Information Processing > Replication and repair

DNA mismatch repair (MMR) is a highly conserved biological pathway that plays a key role in maintaining genomic stability. MMR corrects DNA mismatches generated during DNA replication, thereby preventing mutations from becoming permanent in dividing cells. MMR also suppresses homologous recombination and was recently shown to play a role in DNA damage signaling. Defects in MMR are associated with genome-wide instability, predisposition to certain types of cancer including HNPCC, resistance to certain chemotherapeutic agents, and abnormalities in meiosis and sterility in mammalian systems. The Escherichia coli MMR pathway has been extensively studied and is well characterized. In E. coli, the mismatch-activated MutS-MutL-ATP complex licenses MutH to incise the nearest unmethylated GATC sequence. UvrD and an exonuclease generate a gap. This gap is filled by pol III and DNA ligase. The GATC sites are then methylated by Dam. Several human MMR proteins have been identified based on their homology to E. coli MMR proteins. These include human homologs of MutS and MutL. Although E. coli MutS and MutL proteins are homodimers, human MutS and MutL homologs are heterodimers. The role of hemimethylated dGATC sites as a signal for strand discrimination is not conserved from E. coli to human. Human MMR is presumed to be nick-directed in vivo, and is thought to discriminate daughter and template strands using a strand-specific nick.

Genes
ligA (DK51_71): DNA ligase, NAD-dependent [K01972; EC 6.5.1.2]
dnaE (DK51_634): DNA polymerase III, alpha subunit [K02337; EC 2.7.7.7]
dnaN (DK51_1441): DNA polymerase III, beta subunit [K02338; EC 2.7.7.7]
DK51_761: DNA polymerase III chi subunit, HolC family protein [K02339; EC 2.7.7.7]
holA (DK51_1567): DNA polymerase III, delta subunit [K02340; EC 2.7.7.7]
holB (DK51_474): DNA polymerase III, delta' subunit [K02341; EC 2.7.7.7]
dnaQ (DK51_1551): DNA polymerase III, epsilon subunit [K02342; EC 2.7.7.7]
DK51_2812: exonuclease family protein [K02342; EC 2.7.7.7]
DK51_3177: exonuclease, DNA polymerase III, epsilon subunit family domain protein [K02342; EC 2.7.7.7]
dnaX (DK51_1412): DNA polymerase III, subunit gamma and tau [K02343; EC 2.7.7.7]
ssb4 (DK51_364): single-strand DNA-binding protein [K03111]
mutS (DK51_1304): DNA mismatch repair protein MutS [K03555]
mutL (DK51_2415): DNA mismatch repair protein MutL [K03572]
xseA (DK51_3046): exodeoxyribonuclease VII, large subunit [K03601; EC 3.1.11.6]
xseB (DK51_1006): exodeoxyribonuclease VII, small subunit [K03602; EC 3.1.11.6]
DK51_78: hypothetical protein [K03657; EC 5.6.2.4]
recJ (DK51_209): single-stranded-DNA-specific exonuclease [K07462; EC 3.1.-.-]
